One subsystem of KBase model GCF_000023605.1, a genome-scale metabolic model of Pectobacterium carotovorum subsp. carotovorum PC1: 3 reactions and 4 genes.
The model file names no subsystems; reactions are grouped by the subsystem or pathway that their identifiers have in BiGG, VMH, KEGG or MetaCyc, so a group may be only a fragment of its pathway.

1. 4-Carboxymuconolactone carboxy-lyase, EC 4.1.1.44
   H+ + 4-Carboxymuconolactone -> CO2 + 3-oxoadipate-enol-lactone  (cytosol)
   Genes: PC1_RS03035

2. 2-Carboxy-2,5-dihydro-5-oxofuran-2-acetate lyase (decyclizing), EC 5.5.1.2
   4-Carboxymuconolactone <-> H+ + 3-Carboxy-cis,cis-muconate  (cytosol)
   Genes: PC1_RS07410

3. 4-oxalocrotonate tautomerase, EC 5.3.2.-, 5.3.2.6
   2-Hydroxymuconate -> 4-Oxalocrotonate  (cytosol)
   Genes: PC1_RS03675 and PC1_RS10240

Subsystem: Benzoate degradation